2-Oxocarboxylic acid metabolism - Novosphingobium humi
KEGG pathway nhum01210
Organism: Novosphingobium humi (Prokaryotes > Bacteria > Alphaproteobacteria > Novosphingobium)
Projected from a reference pathway through KEGG orthologs, so not all of it need apply to this organism.
Only part of this genome's gene assignments is listed here.
Class: Pathway map

2-Oxocarboxylic acids, also called 2-oxo acids and alpha-keto acids, are the most elementary set of metabolites that includes pyruvate (2-oxopropanoate), 2-oxobutanoate, oxaloacetate (2-oxosuccinate) and 2-oxoglutarate. This diagram illustrates the architecture of chain extension and modification reaction modules for 2-oxocarboxylic acids. The chain extension module RM001 is a tricarboxylic pathway where acetyl-CoA derived carbon is used to extend the chain length by one. The chain modification modules RM002 (including RM032) and RM033, together with a reductive amination step (RC00006 or RC00036), generate basic and branched-chain amino acids, respectively. The modification module RM030 is used in the biosynthesis of glucosinolates, a class of plant secondary metabolites, for conversion to oxime followed by addition of thio-glucose moiety. Furthermore, the chain extension from 2-oxoadipate to 2-oxosuberate is followed by coenzyme B biosynthesis in methonogenic archaea.

## Valine/isoleucine biosynthesis, pyruvate => valine / 2-oxobutanoate => isoleucine (module M00019, complete in this genome)
(1) Pyruvate => (S)-2-Acetolactate. (S)-2-Acetolactate + CO2 <=> 2 Pyruvate (R00226, EC 2.2.1.6). Catalysed by acetolactate synthase I/II/III large subunit: ilvB (PQ457_05290), PQ457_09190, PQ457_17170, PQ457_19810; acetolactate synthase I/III small subunit: ilvN (PQ457_05285).
(2) (S)-2-Acetolactate <=> 3-Hydroxy-3-methyl-2-oxobutanoic acid (R05071, EC 1.1.1.86). Catalysed by ketol-acid reductoisomerase: ilvC (PQ457_05280).
(3) 3-Hydroxy-3-methyl-2-oxobutanoic acid => (R)-2,3-Dihydroxy-3-methylbutanoate. (R)-2,3-Dihydroxy-3-methylbutanoate + NADP+ <=> 3-Hydroxy-3-methyl-2-oxobutanoic acid + NADPH + H+ (R04440, EC 1.1.1.86). Catalysed by ketol-acid reductoisomerase: ilvC.
- Alternative to steps 2-3: (S)-2-Acetolactate => (R)-2,3-Dihydroxy-3-methylbutanoate. (R)-2,3-Dihydroxy-3-methylbutanoate + NADP+ <=> (S)-2-Acetolactate + NADPH + H+ (R04439, EC 1.1.1.86). Catalysed by ketol-acid reductoisomerase: ilvC.
(4) (R)-2,3-Dihydroxy-3-methylbutanoate => 3-Methyl-2-oxobutanoic acid. (R)-2,3-Dihydroxy-3-methylbutanoate <=> 3-Methyl-2-oxobutanoic acid + H2O (R04441, EC 4.2.1.9). Catalysed by dihydroxy-acid dehydratase: ilvD (PQ457_08710).
(5) 3-Methyl-2-oxobutanoic acid <=> L-Valine. L-Valine + 2-Oxoglutarate <=> 3-Methyl-2-oxobutanoic acid + L-Glutamate (R01214, EC 2.6.1.42). Catalysed by branched-chain amino acid aminotransferase: PQ457_09290.
(6) New starting compound: 2-Oxobutanoate => (S)-2-Aceto-2-hydroxybutanoate. Pyruvate + 2-Oxobutanoate <=> (S)-2-Aceto-2-hydroxybutanoate + CO2 (R08648, EC 2.2.1.6). Catalysed by acetolactate synthase I/II/III large subunit: ilvB, PQ457_09190, PQ457_17170, PQ457_19810; acetolactate synthase I/III small subunit: ilvN.
(7) (S)-2-Aceto-2-hydroxybutanoate <=> (R)-3-Hydroxy-3-methyl-2-oxopentanoate (R05069, EC 1.1.1.86). Catalysed by ketol-acid reductoisomerase: ilvC.
(8) (R)-3-Hydroxy-3-methyl-2-oxopentanoate => (R)-2,3-Dihydroxy-3-methylpentanoate. (R)-2,3-Dihydroxy-3-methylpentanoate + NADP+ <=> (R)-3-Hydroxy-3-methyl-2-oxopentanoate + NADPH + H+ (R05068, EC 1.1.1.86). Catalysed by ketol-acid reductoisomerase: ilvC.
(9) (R)-2,3-Dihydroxy-3-methylpentanoate => (S)-3-Methyl-2-oxopentanoic acid. (R)-2,3-Dihydroxy-3-methylpentanoate <=> (S)-3-Methyl-2-oxopentanoic acid + H2O (R05070, EC 4.2.1.9). Catalysed by dihydroxy-acid dehydratase: ilvD.
(10) (S)-3-Methyl-2-oxopentanoic acid <=> L-Isoleucine. L-Isoleucine + 2-Oxoglutarate <=> (S)-3-Methyl-2-oxopentanoic acid + L-Glutamate (R02199, EC 2.6.1.42). Catalysed by branched-chain amino acid aminotransferase: PQ457_09290.

## Citrate cycle, first carbon oxidation, oxaloacetate => 2-oxoglutarate (module M00010, complete in this genome)
(1) Oxaloacetate + Acetyl-CoA => Citrate. Citrate + CoA <=> Acetyl-CoA + H2O + Oxaloacetate (R00351, EC 2.3.3.1). Catalysed by citrate synthase: gltA (PQ457_04405).
(2) Citrate => Isocitrate. Citrate <=> cis-Aconitate + H2O (R01325, EC 4.2.1.3). Catalysed by aconitate hydratase: acnA (PQ457_14835), acnA (PQ457_17995). Then: Isocitrate <=> cis-Aconitate + H2O (R01900, EC 4.2.1.3). Catalysed by aconitate hydratase: acnA. Alternatively: Citrate <=> Isocitrate (R01324, EC 4.2.1.3). Catalysed by aconitate hydratase: acnA.
(3) Isocitrate => 2-Oxoglutarate. Isocitrate + NADP+ <=> Oxalosuccinate + NADPH + H+ (R01899, EC 1.1.1.42). Catalysed by isocitrate dehydrogenase: PQ457_08630. Then: Oxalosuccinate <=> 2-Oxoglutarate + CO2 (R00268, EC 1.1.1.42). Catalysed by isocitrate dehydrogenase: PQ457_08630. Alternatively: Isocitrate + NADP+ <=> 2-Oxoglutarate + CO2 + NADPH + H+ (R00267, EC 1.1.1.42). Catalysed by isocitrate dehydrogenase: PQ457_08630.

## Ornithine biosynthesis, glutamate => ornithine (module M00028, complete in this genome)
(1) L-Glutamate => N-Acetyl-L-glutamate. Acetyl-CoA + L-Glutamate <=> CoA + N-Acetyl-L-glutamate (R00259, EC 2.3.1.1). Catalysed by glutamate N-acetyltransferase / amino-acid N-acetyltransferase: argJ (PQ457_12025).
(2) N-Acetyl-L-glutamate => N-Acetyl-L-glutamate 5-phosphate. ATP + N-Acetyl-L-glutamate <=> ADP + N-Acetyl-L-glutamate 5-phosphate (R02649, EC 2.7.2.8). Catalysed by acetylglutamate kinase: argB (PQ457_12730).
(3) N-Acetyl-L-glutamate 5-phosphate => N-Acetyl-L-glutamate 5-semialdehyde. N-Acetyl-L-glutamate 5-semialdehyde + Orthophosphate + NADP+ <=> N-Acetyl-L-glutamate 5-phosphate + NADPH + H+ (R03443, EC 1.2.1.38). Catalysed by N-acetyl-gamma-glutamyl-phosphate reductase: argC (PQ457_02750).
(4) N-Acetyl-L-glutamate 5-semialdehyde => N-Acetylornithine. N-Acetylornithine + 2-Oxoglutarate <=> N-Acetyl-L-glutamate 5-semialdehyde + L-Glutamate (R02283, EC 2.6.1.11). Catalysed by acetylornithine/N-succinyldiaminopimelate aminotransferase: PQ457_01330.
(5) N-Acetylornithine => L-Ornithine. N-Acetylornithine + L-Glutamate <=> L-Ornithine + N-Acetyl-L-glutamate (R02282, EC 2.3.1.35). Catalysed by glutamate N-acetyltransferase / amino-acid N-acetyltransferase: argJ.

## Leucine biosynthesis, 2-oxoisovalerate => 2-oxoisocaproate (module M00432, complete in this genome)
(1) 3-Methyl-2-oxobutanoic acid + Acetyl-CoA => alpha-Isopropylmalate. alpha-Isopropylmalate + CoA <=> Acetyl-CoA + 3-Methyl-2-oxobutanoic acid + H2O (R01213, EC 2.3.3.13). Catalysed by 2-isopropylmalate synthase: leuA (PQ457_05265).
(2) alpha-Isopropylmalate => (2R,3S)-3-Isopropylmalate. alpha-Isopropylmalate <=> 2-Isopropylmaleate + H2O (R03968, EC 4.2.1.33). Catalysed by 3-isopropylmalate/(R)-2-methylmalate dehydratase large subunit: leuC (PQ457_09085), leuC (PQ457_16570), PQ457_16705; 3-isopropylmalate/(R)-2-methylmalate dehydratase small subunit: leuD (PQ457_09095), leuD (PQ457_16565), leuD (PQ457_16700). Then: (2R,3S)-3-Isopropylmalate <=> 2-Isopropylmaleate + H2O (R04001, EC 4.2.1.33). Catalysed by 3-isopropylmalate/(R)-2-methylmalate dehydratase large subunit: leuC, PQ457_16705; 3-isopropylmalate/(R)-2-methylmalate dehydratase small subunit: leuD.
(3) (2R,3S)-3-Isopropylmalate => 4-Methyl-2-oxopentanoate. (2R,3S)-3-Isopropylmalate + NAD+ <=> (2S)-2-Isopropyl-3-oxosuccinate + NADH + H+ (R04426, EC 1.1.1.85). Catalysed by 3-isopropylmalate dehydrogenase: leuB (PQ457_12300). Then: 4-Methyl-2-oxopentanoate + CO2 <=> (2S)-2-Isopropyl-3-oxosuccinate (R01652). Non-enzymatic.

## Isoleucine biosynthesis, pyruvate => 2-oxobutanoate (module M00535, partly present)
(1) Pyruvate => (R)-2-Methylmalate. Reaction R07399.
(2) (R)-2-Methylmalate => 2-Methylmaleate. (R)-2-Methylmalate <=> 2-Methylmaleate + H2O (R03896, EC 4.2.1.35). Catalysed by 3-isopropylmalate/(R)-2-methylmalate dehydratase large subunit: leuC, PQ457_16705; 3-isopropylmalate/(R)-2-methylmalate dehydratase small subunit: leuD.
(3) 2-Methylmaleate => D-erythro-3-Methylmalate. 2-Methylmaleate + H2O <=> D-erythro-3-Methylmalate (R03898, EC 4.2.1.35). Catalysed by 3-isopropylmalate/(R)-2-methylmalate dehydratase large subunit: leuC, PQ457_16705; 3-isopropylmalate/(R)-2-methylmalate dehydratase small subunit: leuD.
(4) D-erythro-3-Methylmalate => 2-Oxobutanoate. 2-Oxobutanoate + CO2 + NADH + H+ <=> D-erythro-3-Methylmalate + NAD+ (R00994, EC 1.1.1.85). Catalysed by 3-isopropylmalate dehydrogenase: leuB.

## Further reactions
- L-Aspartate => 4-Phospho-L-aspartate. ATP + L-Aspartate <=> ADP + 4-Phospho-L-aspartate (R00480, EC 2.7.2.4). Catalysed by aspartate kinase: PQ457_02640.
- 4-Phospho-L-aspartate => L-Aspartate 4-semialdehyde. L-Aspartate 4-semialdehyde + Orthophosphate + NADP+ <=> 4-Phospho-L-aspartate + NADPH + H+ (R02291, EC 1.2.1.11). Catalysed by aspartate-semialdehyde dehydrogenase: PQ457_10540.
- Links 2-Oxoglutarate + L-Phenylalanine and L-Glutamate + Phenylpyruvate. L-Phenylalanine + 2-Oxoglutarate <=> Phenylpyruvate + L-Glutamate (R00694, EC 2.6.1.1). Catalysed by aspartate aminotransferase: PQ457_14965.
- Links 2-Oxoglutarate + L-Tyrosine and L-Glutamate + 3-(4-Hydroxyphenyl)pyruvate. L-Tyrosine + 2-Oxoglutarate <=> 3-(4-Hydroxyphenyl)pyruvate + L-Glutamate (R00734, EC 2.6.1.1). Catalysed by aspartate aminotransferase: PQ457_14965.
- 2-Oxoglutarate => Succinyl-CoA. 2 Reduced ferredoxin + Succinyl-CoA + CO2 + 2 H+ <=> 2 Oxidized ferredoxin + 2-Oxoglutarate + CoA (R01197, EC 1.2.7.11, 1.2.7.3). Catalysed by 2-oxoglutarate/2-oxoacid ferredoxin oxidoreductase subunit alpha: PQ457_08805; 2-oxoglutarate/2-oxoacid ferredoxin oxidoreductase subunit beta: PQ457_08800.
- 2-Oxoglutarate => Succinyl-CoA. 2-Oxoglutarate + CoA + NAD+ <=> Succinyl-CoA + CO2 + NADH + H+ (R08549, EC 1.2.1.105). Catalysed by 2-oxoglutarate dehydrogenase E1 component: PQ457_09060; dihydrolipoyl dehydrogenase: lpdA (PQ457_05790), lpdA (PQ457_09070); 2-oxoglutarate dehydrogenase E2 component (dihydrolipoamide succinyltransferase): odhB (PQ457_09065).
- 2-Oxoadipate => Glutaryl-CoA. 2-Oxoadipate + CoA + NAD+ <=> Glutaryl-CoA + CO2 + NADH + H+ (R01933, EC 1.2.1.-). Catalysed by dihydrolipoyl dehydrogenase: lpdA; 2-oxoglutarate dehydrogenase E2 component (dihydrolipoamide succinyltransferase): odhB.
- Pyruvate => Acetyl-CoA. Pyruvate + CoA + NAD+ <=> Acetyl-CoA + CO2 + NADH + H+ (R00209, EC 1.2.1.104). Catalysed by pyruvate dehydrogenase E1 component subunit alpha: pdhA (PQ457_05255); pyruvate dehydrogenase E1 component subunit beta: PQ457_05260; dihydrolipoyl dehydrogenase: lpdA; pyruvate dehydrogenase E2 component (dihydrolipoyllysine-residue acetyltransferase): PQ457_05780, PQ457_22015.
- Pyruvate => Acetyl-CoA. 2 Reduced ferredoxin + Acetyl-CoA + CO2 + 2 H+ <=> 2 Oxidized ferredoxin + Pyruvate + CoA (R01196, EC 1.2.7.11). Catalysed by 2-oxoglutarate/2-oxoacid ferredoxin oxidoreductase subunit alpha: PQ457_08805; 2-oxoglutarate/2-oxoacid ferredoxin oxidoreductase subunit beta: PQ457_08800.
- 3-Methyl-2-oxobutanoic acid => 2-Methylpropanoyl-CoA. 3-Methyl-2-oxobutanoic acid + CoA + NAD+ <=> 2-Methylpropanoyl-CoA + CO2 + NADH + H+ (R01210, EC 1.2.1.25). Catalysed by 2-oxoisovalerate dehydrogenase E1 component subunit alpha: PQ457_21035; 2-oxoisovalerate dehydrogenase E1 component subunit beta: PQ457_21030; dihydrolipoyl dehydrogenase: lpdA; 2-oxoisovalerate dehydrogenase E2 component (dihydrolipoyl transacylase): PQ457_21025.
- 2-Oxobutanoate <=> (S)-2-Aminobutanoate. (S)-2-Aminobutanoate + 2-Oxoglutarate <=> 2-Oxobutanoate + L-Glutamate (R10991, EC 2.6.1.42). Catalysed by branched-chain amino acid aminotransferase: PQ457_09290.
- (S)-3-Methyl-2-oxopentanoic acid => (S)-2-Methylbutanoyl-CoA. (S)-3-Methyl-2-oxopentanoic acid + CoA + NAD+ <=> (S)-2-Methylbutanoyl-CoA + CO2 + NADH + H+ (R03171, EC 1.2.1.25). Catalysed by 2-oxoisovalerate dehydrogenase E1 component subunit alpha: PQ457_21035; 2-oxoisovalerate dehydrogenase E1 component subunit beta: PQ457_21030; dihydrolipoyl dehydrogenase: lpdA; 2-oxoisovalerate dehydrogenase E2 component (dihydrolipoyl transacylase): PQ457_21025.
- Oxaloacetate <=> L-Aspartate. L-Aspartate + 2-Oxoglutarate <=> Oxaloacetate + L-Glutamate (R00355, EC 2.6.1.1). Catalysed by aspartate aminotransferase: PQ457_14965.
- alpha-Isopropylmalate => (2R,3S)-3-Isopropylmalate. (2R,3S)-3-Isopropylmalate <=> alpha-Isopropylmalate (R10170, EC 4.2.1.33). Catalysed by 3-isopropylmalate/(R)-2-methylmalate dehydratase large subunit: leuC, PQ457_16705; 3-isopropylmalate/(R)-2-methylmalate dehydratase small subunit: leuD.
- (2R,3S)-3-Isopropylmalate => 4-Methyl-2-oxopentanoate. (2R,3S)-3-Isopropylmalate + NAD+ <=> 4-Methyl-2-oxopentanoate + CO2 + NADH + H+ (R10052, EC 1.1.1.85). Catalysed by 3-isopropylmalate dehydrogenase: leuB.
- 4-Methyl-2-oxopentanoate <=> L-Leucine. L-Leucine + 2-Oxoglutarate <=> 4-Methyl-2-oxopentanoate + L-Glutamate (R01090, EC 2.6.1.42). Catalysed by branched-chain amino acid aminotransferase: PQ457_09290.
- 4-Methyl-2-oxopentanoate => 3-Methylbutanoyl-CoA. 4-Methyl-2-oxopentanoate + CoA + NAD+ <=> 3-Methylbutanoyl-CoA + CO2 + NADH + H+ (R01651, EC 1.2.1.25). Catalysed by 2-oxoisovalerate dehydrogenase E1 component subunit alpha: PQ457_21035; 2-oxoisovalerate dehydrogenase E1 component subunit beta: PQ457_21030; dihydrolipoyl dehydrogenase: lpdA; 2-oxoisovalerate dehydrogenase E2 component (dihydrolipoyl transacylase): PQ457_21025.
- 2-(2'-Methylthio)ethylmalic acid <=> 3-(2'-Methylthio)ethylmalic acid (R08620, EC 4.2.1.170). Catalysed by 3-isopropylmalate/(R)-2-methylmalate dehydratase large subunit: leuC, PQ457_16705.
- Links 2-Oxo-5-methylthiopentanoic acid and Homomethionine. 2-Oxo-5-methylthiopentanoic acid + L-Amino acid <=> Homomethionine + 2-Oxo acid (R08622, EC 2.6.1.-). Catalysed by branched-chain amino acid aminotransferase: PQ457_09290.
- 2-(3'-Methylthio)propylmalic acid <=> 3-(3'-Methylthio)propylmalic acid (R08624, EC 4.2.1.170). Catalysed by 3-isopropylmalate/(R)-2-methylmalate dehydratase large subunit: leuC, PQ457_16705.
- Links 2-Oxo-6-methylthiohexanoic acid and Dihomomethionine. 2-Oxo-6-methylthiohexanoic acid + L-Amino acid <=> Dihomomethionine + 2-Oxo acid (R08626, EC 2.6.1.-). Catalysed by branched-chain amino acid aminotransferase: PQ457_09290.
- 2-(4'-Methylthio)butylmalic acid <=> 3-(4'-Methylthio)butylmalic acid (R08628, EC 4.2.1.170). Catalysed by 3-isopropylmalate/(R)-2-methylmalate dehydratase large subunit: leuC, PQ457_16705.
- 2-(5'-Methylthio)pentylmalic acid <=> 3-(5'-Methylthio)pentylmalic acid (R08634, EC 4.2.1.170). Catalysed by 3-isopropylmalate/(R)-2-methylmalate dehydratase large subunit: leuC, PQ457_16705.
- 2-(6'-Methylthio)hexylmalic acid <=> 3-(6'-Methylthio)hexylmalic acid (R08641, EC 4.2.1.170). Catalysed by 3-isopropylmalate/(R)-2-methylmalate dehydratase large subunit: leuC, PQ457_16705.
- 2-(7'-Methylthio)heptylmalic acid <=> 3-(7'-Methylthio)heptylmalic acid (R08645, EC 4.2.1.170). Catalysed by 3-isopropylmalate/(R)-2-methylmalate dehydratase large subunit: leuC, PQ457_16705.

## Modules complete in this genome
- Valine/isoleucine biosynthesis, pyruvate => valine / 2-oxobutanoate => isoleucine (M00019)
- Ornithine biosynthesis, glutamate => ornithine (M00028)
- Citrate cycle, first carbon oxidation, oxaloacetate => 2-oxoglutarate (M00010)
- Citrate cycle, second carbon oxidation, 2-oxoglutarate => oxaloacetate (M00011)
- Leucine biosynthesis, 2-oxoisovalerate => 2-oxoisocaproate (M00432)
- Pyruvate oxidation, pyruvate => acetyl-CoA (M00307)
